# Cardiolipin Biosynthesis CL(14:1(9Z)/14:1(9Z)/20:1(13Z)/24:0) (SMP0009842, PW010700)

Organism: Saccharomyces cerevisiae
Category: Metabolite Pathway / Metabolic

## Summary
The biosynthesis of cardiolipin (CL) begins in the endoplasmic reticulum. Glycerone phosphate interacts with an NADPH resulting in the release of NADP and glycerol 3-phosphate. Glycerol 3-phosphate reacts with glycerol-3-phosphate O-acyltransferase resulting in the release of 1-acyl-sn-glycerol 3-phosphate (lysophosphatidic acid or LysoPA). The resulting compound reacts with an acyl-CoA via lysophosphatidate acyltransferase, resulting in the release of a phosphatidic acid (PA or 1,2-diacyl-sn-glycerol 3-phosphate). Phosphatidic acid is transported to the mitochondrial outer membrane. Once in, it gets transported into the mitochondrial inner membrane. The phosphatidic acid reacts with cytidine triphosphate through a phosphatidate cytidyltransferase resulting in the release of a CDP-diacylglycerol (CDP-DG). The resulting compound reacts with a glycerol 3-phosphate through a CDP-diacylglycerol-glycerol-3-phosphate 3-phosphatidyltransferase resulting in the release of cytidine monophosphate and phosphatidylglycerophosphate (PGP). PGP reacts with phosphatidylglycerophosphatase GEP4 resulting in the release of phosphatidylglycerol (PG). PG reacts with a CDP-DG through a cardiolipin synthase resulting in the release of CL and cytidine monophosphate. Cardiolipin remodelling begins with the removal of an acyl chain to form 1-monolysocardiolipin (1-MLCL) via the lipase Cld1p. This is followed by the enzyme Taz1p transferring an acyl chain from a phospholipid (e.g. phosphatidylcholine) to reform cardiolipin.

## Reactions
1. Hydrogen Ion + Glycerone phosphate + NADPH => NADP + Glycerol 3-phosphate
2. (2E)-Hexadecenoyl-CoA + Glycerol 3-phosphate => Coenzyme A + 1-palmitoylglycerol 3-phosphate; catalysed by Glycerol-3-phosphate O-acyltransferase (GPT2, SCT1)
3. Palmityl-CoA + 1-palmitoylglycerol 3-phosphate => Coenzyme A + PA(14:1(9Z)/14:1(9Z)); catalysed by oleoyl-CoA: lysophosphatidate acyltransferase (LOA1, ALE1, TGL4, SLC1, TGL5)
4. Transport: PA(14:1(9Z)/14:1(9Z)) [Mitochondrial Outer Membrane] => PA(14:1(9Z)/14:1(9Z)) [Inner Membrane]; transporter: Ups1/Mdm35p heterodimer (UPS1, MDM35)
5. Transport: PA(14:1(9Z)/14:1(9Z)) [Endoplasmic Reticulum] => PA(14:1(9Z)/14:1(9Z)) [Mitochondrial Outer Membrane]; transporter: ERMES COMPLEX (MMM1, MDM12, MDM10, MDM34)
6. Cytidine triphosphate + Hydrogen Ion + PA(14:1(9Z)/14:1(9Z)) => CDP-DG(14:1(9Z)/14:1(9Z)) + Pyrophosphate; catalysed by Phosphatidate cytidylyltransferase (CDS1, TAM41); EC 2.7.7.41
7. CDP-DG(14:1(9Z)/14:1(9Z)) + Glycerol 3-phosphate => Cytidine monophosphate + PGP(16:0/16:0) + Hydrogen Ion; catalysed by CDP-diacylglycerol--glycerol-3-phosphate 3-phosphatidyltransferase (PGS1); EC 2.7.8.5
8. Water + PGP(16:0/16:0) => PG(16:0/16:0) + Phosphate; catalysed by Phosphatidylglycerophosphatase GEP4, mitochondrial (GEP4); EC 3.1.3.27
9. CDP-DG(20:1(13Z)/24:0) + PG(16:0/16:0) => Cytidine monophosphate + Hydrogen Ion + CL(14:1(9Z)/14:1(9Z)/20:1(13Z)/24:0); catalysed by Cardiolipin synthase (CMP-forming) (CRD1); EC 2.7.8.41
10. CL(14:1(9Z)/14:1(9Z)/20:1(13Z)/24:0) => CL(14:1(9Z)/14:1(9Z)/20:1(13Z)/24:0) (the change is not specified)
11. CL(14:1(9Z)/14:1(9Z)/20:1(13Z)/24:0) => 1-MLCL(0:0/16:0/16:0/16:0); catalysed by lipase Cldp1 (CENPK1137D_3078)
12. 1-MLCL(0:0/16:0/16:0/16:0) => 2-MLCL(16:0/16:0/16:0/0:0)
13. 2-MLCL(16:0/16:0/16:0/0:0) => 2-MLCL(16:0/16:0/16:0/0:0) (the change is not specified)
14. 2-MLCL(16:0/16:0/16:0/0:0) => CL(14:1(9Z)/14:1(9Z)/20:1(13Z)/24:0); catalysed by transacylase Taz1p (CENPK1137D_1833)

## Proteins
Glycerol-3-phosphate O-acyltransferase 2 (GPT2, P36148); Glycerol-3-phosphate O-acyltransferase 1 (SCT1, P32784); acyl-CoA:lyso-phospholipid acyltransferase (ALE1, Q08548); Probable 1-acyl-sn-glycerol-3-phosphate acyltransferase (SLC1, P33333); Lipase 4 (TGL4, P36165); Lysophosphatidic acid:oleoyl-CoA acyltransferase 1 (LOA1, Q06508); Lipase 5 (TGL5, Q12043); CDP-diacylglycerol--glycerol-3-phosphate 3-phosphatidyltransferase (PGS1, P25578); Phosphatidate cytidylyltransferase, mitochondrial (TAM41, P53230); Phosphatidylglycerophosphatase GEP4, mitochondrial (GEP4, P38812); Protein UPS1, mitochondrial (UPS1, Q05776); Mitochondrial distribution and morphology protein 34 (MDM34, P53083); Phosphatidate cytidylyltransferase (CDS1, P38221); Mitochondrial distribution and morphology protein 35 (MDM35, O60200); Maintenance of mitochondrial morphology protein 1 (MMM1, P41800); Mitochondrial distribution and morphology protein 10 (MDM10, P18409); Mitochondrial distribution and morphology protein 12 (MDM12, Q92328); Cardiolipin synthase (CMP-forming) (CRD1, Q07560); lipase Cldp1 (CENPK1137D_3078, N1P9W4); transacylase Taz1p (CENPK1137D_1833, N1NWI7)

## Metabolites
(2E)-Hexadecenoyl-CoA; 1-MLCL(0:0/16:0/16:0/16:0); 1-palmitoylglycerol 3-phosphate; 2-MLCL(16:0/16:0/16:0/0:0); CDP-DG(14:1(9Z)/14:1(9Z)); CDP-DG(20:1(13Z)/24:0); CL(14:1(9Z)/14:1(9Z)/20:1(13Z)/24:0); Coenzyme A; Cytidine monophosphate; Cytidine triphosphate; Glycerol 3-phosphate; Glycerone phosphate; Hydrogen Ion; NADP; NADPH; PA(14:1(9Z)/14:1(9Z)); PG(16:0/16:0); PGP(16:0/16:0); Palmityl-CoA; Phosphate; Pyrophosphate; Water

## References
PMID 8196651, PMID 7961476, PMID 15210723, PMID 7476212, PMID 8789261, PMID 9169874, PMID 11544256, PMID 8196765, PMID 24374639, PMID 7608137, PMID 1332308, PMID 8972579, PMID 8203164